A KEGG organism pathway
Organism: Neogale vison (American mink) (Eukaryotes > Animals > Mammals > Carnivora) (part 12 of 15)
Projected from a reference pathway through KEGG orthologs, so not all of it need apply to this organism.

## Further reactions
3,4-Dihydroxymandelaldehyde <=> 3,4-Dihydroxymandelate. 3,4-Dihydroxymandelaldehyde + NAD+ + H2O <=> 3,4-Dihydroxymandelate + NADH + H+ (R04882, EC 1.2.1.5). Catalysed by aldehyde dehydrogenase (NAD(P)+): ALDH3A1, 122913198, 122914572.
3,4-Dihydroxymandelate <=> 3-Methoxy-4-hydroxymandelate. S-Adenosyl-L-methionine + 3,4-Dihydroxymandelate <=> S-Adenosyl-L-homocysteine + 3-Methoxy-4-hydroxymandelate (R04887, EC 2.1.1.6). Catalysed by catechol O-methyltransferase: COMT, TOMT.
3,4-Dihydroxymandelaldehyde <=> 3,4-Dihydroxymandelate. 3,4-Dihydroxymandelaldehyde + NADP+ + H2O <=> 3,4-Dihydroxymandelate + NADPH + H+ (R04883, EC 1.2.1.5). Catalysed by aldehyde dehydrogenase (NAD(P)+): ALDH3A1, 122913198, 122914572.
L-Noradrenaline <=> L-Normetanephrine. S-Adenosyl-L-methionine + L-Noradrenaline <=> S-Adenosyl-L-homocysteine + L-Normetanephrine (R02534, EC 2.1.1.6). Catalysed by catechol O-methyltransferase: COMT, TOMT.
L-Normetanephrine <=> 3-Methoxy-4-hydroxyphenylglycolaldehyde. L-Normetanephrine + H2O + Oxygen <=> 3-Methoxy-4-hydroxyphenylglycolaldehyde + Ammonia + Hydrogen peroxide (R04893, EC 1.4.3.4). Catalysed by monoamine oxidase: 122896959, MAOB.
L-Glutamate 5-semialdehyde <=> L-Glutamate. L-Glutamate 5-semialdehyde + NAD+ + H2O <=> L-Glutamate + NADH + H+ (R00245, EC 1.2.1.88). Catalysed by 1-pyrroline-5-carboxylate dehydrogenase: ALDH4A1.
3'-Phosphoadenylyl sulfate <=> Adenylyl sulfate. 3'-Phosphoadenylyl sulfate + H2O <=> Adenylyl sulfate + Orthophosphate (R00508, EC 3.1.3.7). Catalysed by 3'(2'), 5'-bisphosphate nucleotidase: BPNT1 (122918422); Golgi-resident PAP phosphatase: BPNT2 (122904581).
D-Galactose <=> Galactitol. D-Galactose + NADH + H+ <=> Galactitol + NAD+ (R01093, EC 1.1.1.21). Catalysed by aldehyde reductase: 122905087.
D-Galactose <=> Galactitol. D-Galactose + NADPH + H+ <=> Galactitol + NADP+ (R01095, EC 1.1.1.21). Catalysed by aldehyde reductase: 122905087.
UDP-alpha-D-galactose <=> Lactose. UDP-alpha-D-galactose + D-Glucose <=> UDP + Lactose (R00503, EC 2.4.1.22). Catalysed by alpha-lactalbumin: LALBA (122891927); beta-1,4-galactosyltransferase 1: B4GALT1; beta-1,4-galactosyltransferase 2: B4GALT2.
Lactose <=> alpha-D-Glucose + D-Galactose. Lactose + H2O <=> alpha-D-Glucose + D-Galactose (R01678, EC 3.2.1.108, 3.2.1.23). Catalysed by lactase-phlorizin hydrolase: LCT (122902701); beta-galactosidase: GLB1.
Raffinose <=> Sucrose. Raffinose + H2O <=> D-Galactose + Sucrose (R01103, EC 3.2.1.22). Catalysed by alpha-galactosidase: GLA (122897061).
Melibiose <=> D-Glucose. Melibiose + H2O <=> D-Galactose + D-Glucose (R01101, EC 3.2.1.22). Catalysed by alpha-galactosidase: GLA.
D-Gal alpha 1->6D-Gal alpha 1->6D-Glucose <=> D-Galactose. D-Gal alpha 1->6D-Gal alpha 1->6D-Glucose + H2O <=> D-Galactose + Melibiose (R05549, EC 3.2.1.22). Catalysed by alpha-galactosidase: GLA.
Raffinose <=> Stachyose. Stachyose + H2O <=> Raffinose + D-Galactose (R03634, EC 3.2.1.22). Catalysed by alpha-galactosidase: GLA.
1-Alkyl-2-acylglycerol <=> 1-Alkyl-2-acylglycerophosphoethanolamine. CDP-ethanolamine + 1-Alkyl-2-acylglycerol <=> CMP + 1-Alkyl-2-acylglycerophosphoethanolamine (R06364, EC 2.7.8.1). Catalysed by ethanolaminephosphotransferase: SELENOI; choline/ethanolamine phosphotransferase: CEPT1.
sn-Glycerol 3-phosphate <=> Glycerone phosphate. sn-Glycerol 3-phosphate + NAD+ <=> Glycerone phosphate + NADH + H+ (R00842, EC 1.1.1.8). Catalysed by glycerol-3-phosphate dehydrogenase (NAD+): GPD1 (122891488), GPD1L (122909053).
sn-Glycerol 3-phosphate <=> Glycerol. ATP + Glycerol <=> ADP + sn-Glycerol 3-phosphate (R00847, EC 2.7.1.30). Catalysed by glycerol kinase: GK2 (122889232), 122891245, GK (122897416).
sn-Glycerol 3-phosphate <=> Glycerone phosphate. sn-Glycerol 3-phosphate + FAD <=> Glycerone phosphate + FADH2 (R00848, EC 1.1.5.3). Catalysed by glycerol-3-phosphate dehydrogenase: GPD2 (122902506).
Acylglycerone phosphate <=> O-Alkylglycerone phosphate. Acylglycerone phosphate + Long-chain alcohol <=> O-Alkylglycerone phosphate + Long-chain acid anion (R04311, EC 2.5.1.26). Catalysed by alkyldihydroxyacetonephosphate synthase: AGPS (122902627).
1-Alkyl-2-acetyl-sn-glycerol <=> 2-Acetyl-1-alkyl-sn-glycero-3-phosphocholine. CDP-choline + 1-Alkyl-2-acetyl-sn-glycerol <=> CMP + 2-Acetyl-1-alkyl-sn-glycero-3-phosphocholine (R04321, EC 2.7.8.2). Catalysed by diacylglycerol cholinephosphotransferase: CHPT1; choline/ethanolamine phosphotransferase: CEPT1.
2-Acetyl-1-alkyl-sn-glycero-3-phosphocholine <=> 1-Organyl-2-lyso-sn-glycero-3-phosphocholine. Acetyl-CoA + 1-Organyl-2-lyso-sn-glycero-3-phosphocholine <=> CoA + 2-Acetyl-1-alkyl-sn-glycero-3-phosphocholine (R03437, EC 2.3.1.67). Catalysed by lysophosphatidylcholine acyltransferase / lyso-PAF acetyltransferase: LPCAT1 (122896169), LPCAT2 (122911440); lysophospholipid acyltransferase: LPCAT4 (122893833).
1-Organyl-2-lyso-sn-glycero-3-phosphocholine <=> 1-Radyl-2-acyl-sn-glycero-3-phosphocholine. Acyl-CoA + 1-Organyl-2-lyso-sn-glycero-3-phosphocholine <=> CoA + 1-Radyl-2-acyl-sn-glycero-3-phosphocholine (R03438, EC 2.3.1.23). Catalysed by lysophosphatidylcholine acyltransferase / lyso-PAF acetyltransferase: LPCAT1, LPCAT2.
1-Organyl-2-lyso-sn-glycero-3-phosphocholine <=> 1-Radyl-2-acyl-sn-glycero-3-phosphocholine. 1-Radyl-2-acyl-sn-glycero-3-phosphocholine + H2O <=> 1-Organyl-2-lyso-sn-glycero-3-phosphocholine + Carboxylate (R07387, EC 3.1.1.4). Catalysed by secretory phospholipase A2: PLA2G12A, 122895696, 122898593, PLA2G5, PLA2G2D, PLA2G2F, PLA2G2C, PLA2G12B, PLA2G1B, PLA2G3; phospholipase B1, membrane-associated: PLB1; cytosolic phospholipase A2: PLA2G4F, PLA2G4E, PLA2G4D, PLA2G4B, PLA2G4A; calcium-independent phospholipase A2: PLA2G6; HRAS-like suppressor 3: 122913037, 122913038.
2-Acetyl-1-alkyl-sn-glycero-3-phosphocholine <=> 1-Organyl-2-lyso-sn-glycero-3-phosphocholine. 2-Acetyl-1-alkyl-sn-glycero-3-phosphocholine + H2O <=> 1-Organyl-2-lyso-sn-glycero-3-phosphocholine + Acetate (R04452, EC 3.1.1.47). Catalysed by platelet-activating factor acetylhydrolase: PAFAH2 (122899601), PLA2G7 (122908912); platelet-activating factor acetylhydrolase IB subunit alpha: PAFAH1B1 (122906328); platelet-activating factor acetylhydrolase IB subunit beta/gamma: PAFAH1B3 (122912203), PAFAH1B2 (122912310).
1,2-Diacyl-sn-glycerol <=> Phosphatidate. ATP + 1,2-Diacyl-sn-glycerol <=> ADP + Phosphatidate (R02240, EC 2.7.1.107). Catalysed by diacylglycerol kinase (ATP): DGKA (122892435), DGKK (122897274), DGKD (122902433), DGKB (122904869), DGKI (122905110), DGKE (122906550), DGKH (122907119), DGKG (122908779), DGKZ (122912877), DGKQ (122919134).
N-Acetyl-D-glucosamine 6-phosphate <=> D-Glucosamine 6-phosphate. N-Acetyl-D-glucosamine 6-phosphate + H2O <=> D-Glucosamine 6-phosphate + Acetate (R02059, EC 3.5.1.25). Catalysed by N-acetylglucosamine-6-phosphate deacetylase: AMDHD2 (122895411).
cis-4-Hydroxy-D-proline <=> 1-Pyrroline-4-hydroxy-2-carboxylate. cis-4-Hydroxy-D-proline + Oxygen <=> 1-Pyrroline-4-hydroxy-2-carboxylate + Hydrogen peroxide (R04221, EC 1.4.3.3). Catalysed by D-amino-acid oxidase: DAO.
3-(Methylthio)propanoate <=> 1,2-Dihydroxy-5-(methylthio)pent-1-en-3-one. 1,2-Dihydroxy-5-(methylthio)pent-1-en-3-one + Oxygen <=> 3-(Methylthio)propanoate + Formate + CO (R07363, EC 1.13.11.53). Catalysed by 1,2-dihydroxy-3-keto-5-methylthiopentene dioxygenase: ADI1.
Ethylene oxide <=> Ethylene glycol. Ethylene oxide + H2O <=> Ethylene glycol (R05842, EC 3.3.2.10). Catalysed by soluble epoxide hydrolase / lipid-phosphate phosphatase: EPHX2 (122889650).
Phytic acid <=> 1-Diphosinositol pentakisphosphate. ATP + Phytic acid <=> ADP + 1-Diphosinositol pentakisphosphate (R05799, EC 2.7.4.24). Catalysed by inositol-hexakisphosphate/diphosphoinositol-pentakisphosphate 1-kinase: PPIP5K1 (122894434), PPIP5K2 (122917115).
1-Diphosinositol pentakisphosphate <=> 1D-myo-Inositol 1,5-bis(diphosphate) 2,3,4,6-tetrakisphosphate. ATP + 1-Diphosinositol pentakisphosphate <=> ADP + 1D-myo-Inositol 1,5-bis(diphosphate) 2,3,4,6-tetrakisphosphate (R10548, EC 2.7.4.21). Catalysed by inositol-hexakisphosphate 5-kinase: IP6K1 (122909418), IP6K2 (122909448), IP6K3 (122910511).
Phytic acid <=> 5-PP-InsP5. ATP + Phytic acid <=> ADP + 5-PP-InsP5 (R09087, EC 2.7.4.21). Catalysed by inositol-hexakisphosphate 5-kinase: IP6K1, IP6K2, IP6K3.
5-PP-InsP5 <=> 1D-myo-Inositol 1,5-bis(diphosphate) 2,3,4,6-tetrakisphosphate. ATP + 5-PP-InsP5 <=> ADP + 1D-myo-Inositol 1,5-bis(diphosphate) 2,3,4,6-tetrakisphosphate (R08964, EC 2.7.4.24). Catalysed by inositol-hexakisphosphate/diphosphoinositol-pentakisphosphate 1-kinase: PPIP5K1, PPIP5K2.
Calcidiol <=> Secalciferol. Calcidiol + 2 Reduced adrenal ferredoxin + 2 H+ + Oxygen <=> Secalciferol + 2 Oxidized adrenal ferredoxin + H2O (R09516, EC 1.14.15.16). Catalysed by vitamin D3 24-hydroxylase: 122915540.
Calcitriol <=> Calcitetrol. Calcitriol + 2 Reduced adrenal ferredoxin + 2 H+ + Oxygen <=> Calcitetrol + 2 Oxidized adrenal ferredoxin + H2O (R09515, EC 1.14.15.16). Catalysed by vitamin D3 24-hydroxylase: 122915540.
1-Acylglycerol <=> 1-Acyl-sn-glycerol 3-phosphate. ATP + 1-Acylglycerol <=> ADP + 1-Acyl-sn-glycerol 3-phosphate (R02757, EC 2.7.1.94). Catalysed by acylglycerol kinase: AGK (122905143).
1-Acylglycerol <=> 1,2-Diacyl-sn-glycerol. Acyl-CoA + 1-Acylglycerol <=> CoA + 1,2-Diacyl-sn-glycerol (R03755, EC 2.3.1.22). Catalysed by 2-acylglycerol O-acyltransferase 3: MOGAT3; 2-acylglycerol O-acyltransferase 2: MOGAT2 (122914077); 2-acylglycerol O-acyltransferase 1: MOGAT1 (122902355).
1-Acylglycerol <=> 1,2-Diacyl-sn-glycerol. 2,3-Dehydroacyl-CoA + 1-Acylglycerol <=> CoA + 1,2-Diacyl-sn-glycerol (R03756, EC 2.3.1.22). Catalysed by 2-acylglycerol O-acyltransferase 3: MOGAT3; 2-acylglycerol O-acyltransferase 2: MOGAT2; 2-acylglycerol O-acyltransferase 1: MOGAT1.
Lactosylceramide <=> Globotriaosylceramide. H2O + Globotriaosylceramide <=> D-Galactose + Lactosylceramide (R05961, EC 3.2.1.22). Catalysed by alpha-galactosidase: GLA.
Globotriaosylceramide <=> Globoside. H2O + Globoside <=> N-Acetyl-D-galactosamine + Globotriaosylceramide (R05963, EC 3.2.1.52). Catalysed by hexosaminidase: HEXA, HEXB.
Globoside <=> Galactosylgloboside. UDP-D-galactose + Globoside <=> UDP + Galactosylgloboside (R05964, EC 2.4.1.-). Catalysed by beta-1,3-galactosyltransferase 5: B3GALT5.
Galactosylgloboside <=> Monosialylgalactosylgloboside. CMP-N-acetylneuraminate + Galactosylgloboside <=> CMP + Monosialylgalactosylgloboside (R05967, EC 2.4.3.2). Catalysed by beta-galactoside alpha-2,3-sialyltransferase (sialyltransferase 4A): ST3GAL1; beta-galactoside alpha-2,3-sialyltransferase (sialyltransferase 4B): ST3GAL2.
Monosialylgalactosylgloboside <=> V3(NeuAc)2-Gb5Cer. Monosialylgalactosylgloboside + CMP-N-acetylneuraminate <=> V3(NeuAc)2-Gb5Cer + CMP (R13175, EC 2.4.3.8). Catalysed by alpha-N-acetylneuraminate alpha-2,8-sialyltransferase (sialyltransferase 8A): ST8SIA1.
Globoside <=> IV4-alpha-Gal-Gb4Cer. UDP-D-galactose + Globoside <=> UDP + IV4-alpha-Gal-Gb4Cer (R11376, EC 2.4.1.228). Catalysed by lactosylceramide 4-alpha-galactosyltransferase: A4GALT.
IV4-alpha-Gal-Gb4Cer <=> NORint. UDP-N-acetyl-D-galactosamine + IV4-alpha-Gal-Gb4Cer <=> UDP + NORint (R11379, EC 2.4.1.79). Catalysed by galactosylgalactosylglucosylceramide beta-D-acetylgalactosaminyltransferase: B3GALNT1.
NORint <=> NOR2 antigen. UDP-D-galactose + NORint <=> UDP + NOR2 antigen (R11377, EC 2.4.1.228). Catalysed by lactosylceramide 4-alpha-galactosyltransferase: A4GALT.
Lactosylceramide <=> iGb3-Cer. UDP-D-galactose + Lactosylceramide <=> UDP + iGb3-Cer (R11320, EC 2.4.1.87). Catalysed by alpha-1,3-galactosyltransferase 2: A3GALT2 (122899723).
GM3 <=> GM2. UDP-N-acetyl-D-galactosamine + GM3 <=> UDP + GM2 (R05939, EC 2.4.1.92). Catalysed by (N-Acetylneuraminyl)-galactosylglucosylceramide N-acetylgalactosaminyltransferase: B4GALNT1 (122891153).
GM2 <=> GM1. UDP-D-galactose + GM2 <=> UDP + GM1 (R05941, EC 2.4.1.62). Catalysed by ganglioside galactosyltransferase: B3GALT4 (122910991).
GM1 <=> GD1a. CMP-N-acetylneuraminate + GM1 <=> CMP + GD1a (R05942, EC 2.4.3.2). Catalysed by beta-galactoside alpha-2,3-sialyltransferase (sialyltransferase 4A): ST3GAL1; beta-galactoside alpha-2,3-sialyltransferase (sialyltransferase 4B): ST3GAL2.
GD1a <=> GT1a. CMP-N-acetylneuraminate + GD1a <=> CMP + GT1a (R05943, EC 2.4.3.-). Catalysed by alpha-N-acetyl-neuraminate alpha-2,8-sialyltransferase (sialyltransferase 8E): ST8SIA5.
GM2 <=> GM1. GM1 + H2O <=> GM2 + D-Galactose (R06010, EC 3.2.1.23). Catalysed by beta-galactosidase: GLB1.
GM3 <=> GM2. GM2 + H2O <=> GM3 + N-Acetyl-D-galactosamine (R06004, EC 3.2.1.52). Catalysed by hexosaminidase: HEXA, HEXB.
GD3 <=> GD2. UDP-N-acetyl-D-galactosamine + GD3 <=> UDP + GD2 (R05946, EC 2.4.1.92). Catalysed by (N-Acetylneuraminyl)-galactosylglucosylceramide N-acetylgalactosaminyltransferase: B4GALNT1.
GD2 <=> GD1b. UDP-D-galactose + GD2 <=> UDP + GD1b (R05948, EC 2.4.1.62). Catalysed by ganglioside galactosyltransferase: B3GALT4.
GD1b <=> GT1b. CMP-N-acetylneuraminate + GD1b <=> CMP + GT1b (R05949, EC 2.4.3.2). Catalysed by beta-galactoside alpha-2,3-sialyltransferase (sialyltransferase 4A): ST3GAL1; beta-galactoside alpha-2,3-sialyltransferase (sialyltransferase 4B): ST3GAL2.
GT1b <=> GQ1b. CMP-N-acetylneuraminate + GT1b <=> CMP + GQ1b (R05950, EC 2.4.99.-). Catalysed by alpha-N-acetyl-neuraminate alpha-2,8-sialyltransferase (sialyltransferase 8E): ST8SIA5.
GT3 <=> GT2. UDP-N-acetyl-D-galactosamine + GT3 <=> UDP + GT2 (R05952, EC 2.4.1.92). Catalysed by (N-Acetylneuraminyl)-galactosylglucosylceramide N-acetylgalactosaminyltransferase: B4GALNT1.
GT2 <=> GT1c. UDP-D-galactose + GT2 <=> UDP + GT1c (R05953, EC 2.4.1.62). Catalysed by ganglioside galactosyltransferase: B3GALT4.
Choline phosphate <=> Choline. Choline phosphate + H2O <=> Choline + Orthophosphate (R06871, EC 3.1.3.75). Catalysed by phosphoethanolamine/phosphocholine phosphatase: PHOSPHO1 (122906601).
Phosphatidylethanolamine <=> Phosphatidate. Phosphatidylethanolamine + H2O <=> Ethanolamine + Phosphatidate (R02051, EC 3.1.4.4). Catalysed by phospholipase D1/2: PLD2, PLD1; phospholipase D3/4: PLD4, PLD3.
Phosphatidylethanolamine <=> Phosphatidylserine. Phosphatidylethanolamine + L-Serine <=> Phosphatidylserine + Ethanolamine (R07376, EC 2.7.8.29). Catalysed by phosphatidylserine synthase 2: PTDSS2 (122913216).
CDP-diacylglycerol <=> Phosphatidylglycerophosphate. CDP-diacylglycerol + sn-Glycerol 3-phosphate <=> CMP + Phosphatidylglycerophosphate (R01801, EC 2.7.8.5). Catalysed by CDP-diacylglycerol---glycerol-3-phosphate 3-phosphatidyltransferase: PGS1 (122905933).
CDP-diacylglycerol + Phosphatidylglycerol <=> Cardiolipin. Phosphatidylglycerol + CDP-diacylglycerol <=> Cardiolipin + CMP (R02030, EC 2.7.8.41). Catalysed by cardiolipin synthase (CMP-forming): CRLS1 (122916250).
D-Glucose 6-phosphate <=> D-Glucose. ATP + D-Glucose <=> ADP + D-Glucose 6-phosphate (R00299, EC 2.7.1.1, 2.7.1.2). Catalysed by hexokinase: HK3, HKDC1, HK1, HK2; glucokinase: GCK.
D-Glucose 6-phosphate <=> D-Glucose. D-Glucose 6-phosphate + H2O <=> D-Glucose + Orthophosphate (R00303, EC 3.1.3.9). Catalysed by glucose-6-phosphatase: G6PC2, G6PC3, G6PC1.
D-Glucose 6-phosphate <=> D-Fructose 6-phosphate (R00771, EC 5.3.1.9). Catalysed by glucose-6-phosphate isomerase: 122890937, GPI.
D-Glucose 6-phosphate <=> 1D-myo-Inositol 3-phosphate (R07324, EC 5.5.1.4). Catalysed by myo-inositol-1-phosphate synthase: ISYNA1 (122909580).
D-Ornithine <=> 5-Amino-2-oxopentanoic acid. D-Ornithine + H2O + Oxygen <=> 5-Amino-2-oxopentanoic acid + Ammonia + Hydrogen peroxide (R02457, EC 1.4.3.3). Catalysed by D-amino-acid oxidase: DAO.
Lactosylceramide <=> Glucosylceramide. Lactosylceramide + H2O <=> Glucosylceramide + D-Galactose (R03355, EC 3.2.1.23). Catalysed by beta-galactosidase: GLB1.
Lactosylceramide <=> GA2. UDP-N-acetyl-D-galactosamine + Lactosylceramide <=> UDP + GA2 (R05938, EC 2.4.1.92). Catalysed by (N-Acetylneuraminyl)-galactosylglucosylceramide N-acetylgalactosaminyltransferase: B4GALNT1.
GA2 <=> Asialo-GM1. UDP-D-galactose + GA2 <=> UDP + Asialo-GM1 (R05956, EC 2.4.1.62). Catalysed by ganglioside galactosyltransferase: B3GALT4.
Asialo-GM1 <=> GM1b. CMP-N-acetylneuraminate + Asialo-GM1 <=> CMP + GM1b (R05957, EC 2.4.3.2). Catalysed by beta-galactoside alpha-2,3-sialyltransferase (sialyltransferase 4A): ST3GAL1; beta-galactoside alpha-2,3-sialyltransferase (sialyltransferase 4B): ST3GAL2.
GM1b <=> GD1c. CMP-N-acetylneuraminate + GM1b <=> CMP + GD1c (R05958). Catalysed by alpha-N-acetyl-neuraminate alpha-2,8-sialyltransferase (sialyltransferase 8E): ST8SIA5.
Lactosylceramide <=> Lactosylceramide sulfate. 3'-Phosphoadenylyl sulfate + Lactosylceramide <=> Adenosine 3',5'-bisphosphate + Lactosylceramide sulfate (R12960, EC 2.8.2.11). Catalysed by galactosylceramide sulfotransferase: GAL3ST1.
Lactosylceramide sulfate <=> Gangliotriaosylceramide-II3 sulfate. UDP-N-acetyl-D-galactosamine + Lactosylceramide sulfate <=> UDP + Gangliotriaosylceramide-II3 sulfate (R12962, EC 2.4.1.92). Catalysed by (N-Acetylneuraminyl)-galactosylglucosylceramide N-acetylgalactosaminyltransferase: B4GALNT1.
Lactosylceramide sulfate <=> Gangliotriaosylceramide-II3 sulfate. Gangliotriaosylceramide-II3 sulfate + H2O <=> Lactosylceramide sulfate + N-Acetyl-D-galactosamine (R12963, EC 3.2.1.52). Catalysed by hexosaminidase: HEXA, HEXB.
Lactosylceramide <=> Lactosylceramide sulfate. Lactosylceramide sulfate + H2O <=> Lactosylceramide + Sulfate (R12961, EC 3.1.6.8). Catalysed by arylsulfatase A: ARSA.
Glutathione <=> Cys-Gly. Glutathione + H2O <=> Cys-Gly + L-Glutamate (R00494, EC 3.4.19.13). Catalysed by gamma-glutamyltranspeptidase / glutathione hydrolase: GGT6 (122906650), GGT7 (122916138); gamma-glutamyltranspeptidase / glutathione hydrolase / leukotriene-C4 hydrolase: GGT5 (122903219), GGT1 (122903220).
Cys-Gly <=> Glycine + L-Cysteine. Cys-Gly + H2O <=> L-Cysteine + Glycine (R00899, EC 3.4.11.1, 3.4.11.2). Catalysed by aminopeptidase N: ANPEP (122893426); cytosol aminopeptidase: 122890095, LAP3 (122890437).
Glutathione <=> (5-L-Glutamyl)-L-amino acid. Glutathione + L-Amino acid <=> Cys-Gly + (5-L-Glutamyl)-L-amino acid (R01262, EC 2.3.2.2). Catalysed by gamma-glutamyltranspeptidase / glutathione hydrolase: GGT6, GGT7; gamma-glutamyltranspeptidase / glutathione hydrolase / leukotriene-C4 hydrolase: GGT5, GGT1.
(5-L-Glutamyl)-L-amino acid <=> 5-Oxoproline. (5-L-Glutamyl)-L-amino acid <=> 5-Oxoproline + L-Amino acid (R03749, EC 4.3.2.9). Catalysed by gamma-glutamylcyclotransferase: GGCT.
Glutathione <=> R-S-Glutathione. RX + Glutathione <=> Halide + R-S-Glutathione (R03522, EC 2.5.1.18). Catalysed by glutathione S-transferase: MGST1 (122891708), GSTM3 (122898785), 122899711, 122900299, 122900300, GSTO1 (122901094), 122901095, 122902020, 122903212, 122903213, 122903214, 122903215, 122909124, 122909140, 122909151, 122917705, MGST3 (122918402), MGST2 (122919175); prostaglandin-H2 D-isomerase / glutathione transferase: HPGDS (122889383); glutathione S-transferase kappa 1: GSTK1 (122905157); glutathione S-transferase P: 122913193, GSTP1 (122914571); glutathione transferase: LANCL1 (122902266).
R-S-Glutathione <=> R-S-Cysteinylglycine. R-S-Glutathione + H2O <=> R-S-Cysteinylglycine + L-Glutamate (R03916, EC 2.3.2.2). Catalysed by gamma-glutamyltranspeptidase / glutathione hydrolase: GGT6, GGT7; gamma-glutamyltranspeptidase / glutathione hydrolase / leukotriene-C4 hydrolase: GGT5, GGT1.
R-S-Cysteinylglycine <=> S-Substituted L-cysteine. R-S-Cysteinylglycine + H2O <=> S-Substituted L-cysteine + Glycine (R04951, EC 3.4.11.1, 3.4.11.2). Catalysed by aminopeptidase N: ANPEP; cytosol aminopeptidase: 122890095, LAP3.
S-Substituted L-cysteine <=> S-Substituted N-acetyl-L-cysteine. Acetyl-CoA + S-Substituted L-cysteine <=> CoA + S-Substituted N-acetyl-L-cysteine (R04950, EC 2.3.1.80). Catalysed by N-acetyltransferase 8: NAT8 (122914989).
Glutathione disulfide <=> Glutathione. 2 Glutathione + NADP+ <=> Glutathione disulfide + NADPH + H+ (R00115, EC 1.8.1.7). Catalysed by glutathione reductase (NADPH): GSR (122889914), 122901971.
Glutathione <=> 5-Oxoproline + Cys-Gly. Glutathione <=> Cys-Gly + 5-Oxoproline (R11861, EC 4.3.2.7). Catalysed by glutathione-specific gamma-glutamylcyclotransferase: CHAC1 (122892912), CHAC2 (122916475).
Glutathione disulfide <=> Glutathione. Hydrogen peroxide + 2 Glutathione <=> Glutathione disulfide + 2 H2O (R00274, EC 1.11.1.9). Catalysed by glutathione peroxidase: GPX8 (122889545), GPX3 (122893897), GPX2 (122893953), GPX7 (122899977), GPX1 (122910663), 122914748, GPX6 (122914764).
Glutathione disulfide <=> Glutathione. Insulin + 2 Glutathione <=> Reduced insulin + Glutathione disulfide (R02824, EC 1.8.4.2). Catalysed by protein-disulfide reductase (glutathione): TXNDC12 (122899968).
Glutathione disulfide <=> Glutathione. Lipid hydroperoxide + 2 Glutathione <=> Lipid + Glutathione disulfide + 2 H2O (R03167, EC 1.11.1.12). Catalysed by phospholipid-hydroperoxide glutathione peroxidase: GPX4 (122909965).
Glutathione disulfide <=> Glutathione. Protein dithiol + Glutathione disulfide <=> Protein disulfide + 2 Glutathione (R03915, EC 1.8.4.2). Catalysed by protein-disulfide reductase (glutathione): TXNDC12.
Glutathione disulfide <=> Glutathione. 2 Glutathione + ROOH <=> Glutathione disulfide + H2O + ROH (R12578, EC 1.11.1.27). Catalysed by peroxiredoxin 6: PRDX6.
Lc4Cer <=> 3'-isoLM1. CMP-N-acetylneuraminate + Lc4Cer <=> CMP + 3'-isoLM1 (R06153, EC 2.4.3.6). Catalysed by N-acetyllactosaminide alpha-2,3-sialyltransferase (sialyltransferase 6): ST3GAL3 (122899866); beta-galactoside alpha-2,3-sialyltransferase (sialyltransferase 4C): ST3GAL4 (122912427).
Lc4Cer <=> IV2Fuc-Lc4Cer. GDP-L-fucose + Lc4Cer <=> GDP + IV2Fuc-Lc4Cer (R06156, EC 2.4.1.69). Catalysed by galactoside 2-L-fucosyltransferase 1/2: FUT1 (122911857), FUT2 (122911858), 122911865.
IV2Fuc-Lc4Cer <=> Type IB glycolipid. UDP-D-galactose + IV2Fuc-Lc4Cer <=> UDP + Type IB glycolipid (R06168, EC 2.4.1.37). Catalysed by histo-blood group ABO system transferase: ABO (122917133).
Lc4Cer <=> (Gal)3 (Glc)1 (GlcNAc)1 (Cer)1. UDP-D-galactose + Lc4Cer <=> UDP + G00038 (R06169, EC 2.4.1.87). Catalysed by N-acetyllactosaminide 3-alpha-galactosyltransferase: 122899209, GGTA1 (122917295).
(Gal)3 (Glc)1 (GlcNAc)1 (Cer)1 <=> Type IB glycolipid. GDP-L-fucose + G00038 <=> GDP + Type IB glycolipid (R06170, EC 2.4.1.69). Catalysed by galactoside 2-L-fucosyltransferase 1/2: FUT1, FUT2, 122911865.
Paragloboside <=> nLc5Cer. UDP-N-acetyl-D-glucosamine + Paragloboside <=> UDP + nLc5Cer (R05975, EC 2.4.1.149). Catalysed by N-acetyllactosaminide beta-1,3-N-acetylglucosaminyltransferase: 122903972, B3GNT2 (122916515); beta-1,3-N-acetylglucosaminyltransferase 3: B3GNT3 (122909602); beta-1,3-N-acetylglucosaminyltransferase 4: B3GNT4 (122901975), 122916741.
nLc5Cer <=> nLc6Cer. UDP-D-galactose + nLc5Cer <=> UDP + nLc6Cer (R06033, EC 2.4.1.-). Catalysed by beta-1,4-galactosyltransferase 1: B4GALT1; beta-1,4-galactosyltransferase 3: 122911724, B4GALT3; beta-1,4-galactosyltransferase 4: B4GALT4.
nLc6Cer <=> (Gal)3 (Glc)1 (GlcNAc)3 (Cer)1. UDP-N-acetyl-D-glucosamine + nLc6Cer <=> UDP + G00077 (R06189, EC 2.4.1.150). Catalysed by N-acetyllactosaminide beta-1,6-N-acetylglucosaminyltransferase: GCNT2 (122912699).
Paragloboside <=> IV3Gala-nLc4-Cer. UDP-D-galactose + Paragloboside <=> UDP + IV3Gala-nLc4-Cer (R05978, EC 2.4.1.87). Catalysed by N-acetyllactosaminide 3-alpha-galactosyltransferase: 122899209, GGTA1.
IV3Gala-nLc4-Cer <=> Type II B antigen. GDP-L-fucose + IV3Gala-nLc4-Cer <=> GDP + Type II B antigen (R06027, EC 2.4.1.-). Catalysed by galactoside 2-L-fucosyltransferase 1/2: FUT1, FUT2, 122911865.
Paragloboside <=> IV2Fuc-nLc4Cer. GDP-L-fucose + Paragloboside <=> GDP + IV2Fuc-nLc4Cer (R06024, EC 2.4.1.69). Catalysed by galactoside 2-L-fucosyltransferase 1/2: FUT1, FUT2, 122911865.
IV2Fuc-nLc4Cer <=> Type II B antigen. UDP-D-galactose + IV2Fuc-nLc4Cer <=> UDP + Type II B antigen (R06029, EC 2.4.1.37). Catalysed by histo-blood group ABO system transferase: ABO.
IV2Fuc-nLc4Cer <=> III3,IV2Fuc-nLc4Cer. GDP-L-fucose + IV2Fuc-nLc4Cer <=> GDP + III3,IV2Fuc-nLc4Cer (R06095, EC 2.4.1.152, 2.4.1.-). Catalysed by 4-galactosyl-N-acetylglucosaminide 3-alpha-L-fucosyltransferase: FUT9 (122904482); galactoside alpha-1,3-fucosyltransferase 4: FUT4 (122912476).
Paragloboside <=> III3Fuc-nLc4Cer. GDP-L-fucose + Paragloboside <=> GDP + III3Fuc-nLc4Cer (R06025, EC 2.4.1.152, 2.4.1.-). Catalysed by 4-galactosyl-N-acetylglucosaminide 3-alpha-L-fucosyltransferase: FUT9; galactoside alpha-1,3-fucosyltransferase 4: FUT4.
Paragloboside <=> IV4Gala-nLc4-Cer. UDP-D-galactose + Paragloboside <=> UDP + IV4Gala-nLc4-Cer (R11375, EC 2.4.1.228). Catalysed by lactosylceramide 4-alpha-galactosyltransferase: A4GALT.
Paragloboside <=> PX2. UDP-N-acetyl-D-galactosamine + Paragloboside <=> UDP + PX2 (R11378, EC 2.4.1.79). Catalysed by galactosylgalactosylglucosylceramide beta-D-acetylgalactosaminyltransferase: B3GALNT1.
L-Fucose <=> L-Fucono-1,5-lactone. L-Fucose + NAD+ <=> L-Fucono-1,5-lactone + NADH + H+ (R08926, EC 1.1.1.122). Catalysed by D-threo-aldose 1-dehydrogenase: HSD17B14.
Dolichyl diphosphate <=> Dolichyl phosphate. Dolichyl diphosphate + H2O <=> Dolichyl phosphate + Orthophosphate (R01004, EC 3.6.1.43). Catalysed by dolichyldiphosphatase: DOLPP1 (122917180).
Peptide <=> L-Proline. Peptide + H2O <=> L-Proline + Peptide (R00135, EC 3.4.11.5). Catalysed by cytosol aminopeptidase: 122890095, LAP3.
Pyridoxal <=> Pyridoxal phosphate. Pyridoxal phosphate + H2O <=> Pyridoxal + Orthophosphate (R00173, EC 3.1.3.74). Catalysed by pyridoxal phosphate phosphatase PHOSPHO2: PHOSPHO2.
P1,P3-Bis(5'-adenosyl) triphosphate <=> ADP. P1,P3-Bis(5'-adenosyl) triphosphate + H2O <=> ADP + AMP (R00187, EC 3.6.1.29). Catalysed by bis(5'-adenosyl)-triphosphatase: FHIT (122909301); ectonucleotide pyrophosphatase/phosphodiesterase family member 4: ENPP4 (122908830).
4-Hydroxy-2-oxoglutarate <=> Glyoxylate. 4-Hydroxy-2-oxoglutarate <=> Pyruvate + Glyoxylate (R00470, EC 4.1.3.16). Catalysed by 4-hydroxy-2-oxoglutarate aldolase: HOGA1.
L-Asparagine <=> L-Aspartate. L-Asparagine + H2O <=> L-Aspartate + Ammonia (R00485, EC 3.5.1.1). Catalysed by L-asparaginase / beta-aspartyl-peptidase: ASRGL1 (122912998).
L-Asparagine <=> L-Aspartate. ATP + L-Aspartate + L-Glutamine + H2O <=> AMP + Diphosphate + L-Asparagine + L-Glutamate (R00578, EC 6.3.5.4). Catalysed by asparagine synthase (glutamine-hydrolysing): ASNS (122904845).
ITP <=> IDP. ITP + H2O <=> IDP + Orthophosphate (R00719, EC 3.6.1.5). Catalysed by apyrase: ENTPD1, ENTPD3, ENTPD8.
IDP <=> IMP. IDP + H2O <=> IMP + Orthophosphate (R00961, EC 3.6.1.5, 3.6.1.6, 3.6.1.64). Catalysed by apyrase: ENTPD1, ENTPD3, ENTPD8; ectonucleoside triphosphate diphosphohydrolase 5/6: ENTPD5, ENTPD6; soluble calcium-activated nucleotidase 1: CANT1; ectonucleoside triphosphate diphosphohydrolase 4: ENTPD4; U8 snoRNA-decapping enzyme: NUDT16 (122908946).

This pathway is Metabolic pathways - Neogale vison (American mink).
KEGG pathway nvs01100
